One subsystem of FNEB6-bin-3_model_KBase_model (celawson87/reverseEcology), a genome-scale metabolic model of an organism or community that the file does not name: 16 reactions and 19 genes.
The model file names no subsystems; reactions are grouped by the subsystem or pathway that their identifiers have in BiGG, VMH, KEGG or MetaCyc, so a group may be only a fragment of its pathway.

reaction | equation | compartment | EC | gene rule | PMID
L-glutamate 5-semialdehyde dehydratase (spontaneous) | L-Glutamate5-semialdehyde → H2O + H+ + 1-Pyrroline-5-carboxylate | cytosol_0 | - | unknown gene | -
L-Proline:NADP+ 5-oxidoreductase | NADP + L-Proline ⇌ NADPH + 2 H+ + 1-Pyrroline-5-carboxylate | cytosol_0 | 1.5.1.2 | FNEB6-bin-3.genome.CDS.2210 or FNEB6-bin-3.genome.CDS.2209 | -
L-Proline:NAD+ 5-oxidoreductase | NAD + L-Proline ⇌ NADH + 2 H+ + 1-Pyrroline-5-carboxylate | cytosol_0 | 1.5.1.2 | FNEB6-bin-3.genome.CDS.2209 or FNEB6-bin-3.genome.CDS.2210 | -
gamma-glutamyl-gamma aminobutyric acid dehydrogenase | H2O + NADP + gamma-glutamyl-gamma-butyraldehyde → NADPH + 2 H+ + gamma-Glutamyl-GABA | cytosol_0 | 1.2.1.- | FNEB6-bin-3.genome.CDS.858 or FNEB6-bin-3.genome.CDS.2241 | -
N2-Acetyl-L-ornithine:2-oxoglutarate aminotransferase | 2-Oxoglutarate + N-Acetylornithine ⇌ L-Glutamate + 2-Acetamido-5-oxopentanoate | cytosol_0 | 2.6.1.11 | FNEB6-bin-3.genome.CDS.2708 | -
ATP:L-glutamate 5-phosphotransferase | ATP + L-Glutamate ⇌ ADP + L-Glutamyl 5-phosphate | cytosol_0 | 2.7.2.11 | FNEB6-bin-3.genome.CDS.1805 | -
Acetyl-CoA:L-glutamate N-acetyltransferase | Acetyl-CoA + L-Glutamate → CoA + H+ + N-Acetyl-L-glutamate | cytosol_0 | 2.3.1.1 | FNEB6-bin-3.genome.CDS.2216 | -
ATP:N-acetyl-L-glutamate 5-phosphotransferase | ATP + N-Acetyl-L-glutamate ⇌ ADP + n-acetylglutamyl-phosphate | cytosol_0 | 2.7.2.8 | ((FNEB6-bin-3.genome.CDS.2707)) or ((FNEB6-bin-3.genome.CDS.2707)) | -
N acetyl L glutamate 5 semialdehyde NADP 5 oxidoreductase phosphrylating | NADPH + H+ + n-acetylglutamyl-phosphate → NADP + Phosphate + 2-Acetamido-5-oxopentanoate | cytosol_0 | 1.2.1.38 | FNEB6-bin-3.genome.CDS.2706 or FNEB6-bin-3.genome.CDS.2705 | -
carbamoyl-phosphate:N2-acetyl-L-ornithine carbamoyltransferase | Carbamoylphosphate + N-Acetylornithine → Phosphate + H+ + N-Acetyl-L-citrulline | cytosol_0 | 2.1.3.9 | FNEB6-bin-3.genome.CDS.2043 | -
4-Aminobutyraldehyde:NAD+ oxidoreductase | H2O + NADP + 4-Aminobutanal → NADPH + 2 H+ + GABA | cytosol_0 | 1.2.1.3 | FNEB6-bin-3.genome.CDS.1445 or FNEB6-bin-3.genome.CDS.2068 or FNEB6-bin-3.genome.CDS.1434 | -
L Arginine 4 aminobutanoate amidinotransferase | L-Arginine + GABA ⇌ Ornithine + 4-Guanidinobutanoate | cytosol_0 | 2.1.4.1 | FNEB6-bin-3.genome.CDS.2044 | -
L ornithine carboxy lyase putrescine forming | Ornithine + H+ → CO2 + Putrescine | cytosol_0 | 4.1.1.17 | FNEB6-bin-3.genome.CDS.1451 | -
Carbamoyl-phosphate:L-ornithine carbamoyltransferase | Ornithine + Carbamoylphosphate → Phosphate + H+ + Citrulline | cytosol_0 | 2.1.3.3 | FNEB6-bin-3.genome.CDS.1855 or FNEB6-bin-3.genome.CDS.1400 | -
4-aminobutanal:NAD+ 1-oxidoreductase | H2O + NAD + 4-Aminobutanal → NADH + 2 H+ + GABA | cytosol_0 | 1.2.1.-, 1.2.1.19, 1.2.1.3 | ((FNEB6-bin-3.genome.CDS.1434 or FNEB6-bin-3.genome.CDS.2068 or FNEB6-bin-3.genome.CDS.1445)) or ((FNEB6-bin-3.genome.CDS.1711)) or ((FNEB6-bin-3.genome.CDS.2241 or FNEB6-bin-3.genome.CDS.858)) | -
rxn05126 | H2O + NAD + gamma-glutamyl-gamma-butyraldehyde → NADH + 2 H+ + gamma-Glutamyl-GABA | cytosol_0 | 1.2.1.- | FNEB6-bin-3.genome.CDS.2241 or FNEB6-bin-3.genome.CDS.858 | -

Subsystem: Arginine and proline metabolism